menaquinol-4 biosynthesis I in an organism or community that the file does not name
Subsystem of filtered-Reactions.tbl (DriesClose/Validation-PaRMMoSaHN), a genome-scale metabolic model of an organism or community that the file does not name. It holds 3 reactions and 1 gene.

1. rxn04674, EC 2.1.1.163
   S-Adenosyl-L-methionine + Demethylphylloquinone -> H+ + S-Adenosyl-homocysteine + Vitamin K1  (cytosol)
   Genes: MAHDIM_09405

2. S-adenosylmethione:2-demthylmenaquinole methyltransferase (menaquinone 8), EC 2.1.1.163
   S-Adenosyl-L-methionine + 2-Demethylmenaquinol 8 -> H+ + S-Adenosyl-homocysteine + Menaquinol 8  (cytosol)
   Genes: MAHDIM_09405

3. RXN-9220, EC 2.1.1.163
   S-Adenosyl-L-methionine + 2-[(2E,6E,10E,14E,18E)-3,7,11,15,19,23-hexamethyltetracosa-2,6,10,14,18,22-hexaen-1-yl]naphthalene-1,4-diol -> H+ + S-Adenosyl-homocysteine + Menaquinol6  (cytosol)
   Genes: MAHDIM_09405